One subsystem of 2775506928_genes (wtscott31/megasphaera-mjr8396c-gem), a genome-scale metabolic model of an organism or community that the file does not name: 3 reactions and 3 genes.

reaction | equation | compartment | EC | gene rule | PMID
ATP:selenide, water phosphotransferase | H2O + ATP + Selenide ⇌ Phosphate + 2 H+ + AMP + Selenophosphate | cytosol | 2.7.9.3 | 2776382755 | -
selenophosphate:L-seryl-tRNASec selenium transferase | H+ + Selenophosphate + L-Seryl-tRNA(Sec) ⇌ Phosphate + L-Selenocysteinyl-tRNA(Sec) | cytosol | 2.9.1.1 | 2776382748 | -
L-Serine:tRNA(Ser) ligase (AMP-forming) | ATP + L-Serine + tRNA(Ser) ⇌ PPi + 2 H+ + AMP + L-Seryl-tRNA(Ser) | cytosol | 6.1.1.11 | 2776381999 | -

Subsystem: L-selenocysteine biosynthesis I (bacteria)